241209_NGAM_coef_update_GAM (AzizBenA/iABA974_SoF1_GEM): Purine and Pyrimidine Biosynthesis
Organism: an organism or community that the file does not name
24 reactions and 27 genes.
The model file names no subsystems; reactions are grouped by the subsystem or pathway that their identifiers have in BiGG, VMH, KEGG or MetaCyc, so a group may be only a fragment of its pathway.

1. Adenylosuccinate synthase, EC 6.3.4.4
   L-Aspartate + GTP + IMP → N6-(1,2-Dicarboxyethyl)-AMP + GDP + 2 H+ + Phosphate  (cytosol)
   Genes: AAFOLC_02965

2. Adenylsuccinate lyase, EC 4.3.2.2
   N6-(1,2-Dicarboxyethyl)-AMP ⇌ AMP + Fumarate  (cytosol)
   Genes: AAFOLC_14485

3. Adenylosuccinate lyase, EC 4.3.2.2
   (S)-2-[5-Amino-1-(5-phospho-D-ribosyl)imidazole-4-carboxamido]succinate ⇌ 5-Amino-1-(5-Phospho-D-ribosyl)imidazole-4-carboxamide + Fumarate  (cytosol)
   Genes: AAFOLC_14485

4. Phosphoribosylaminoimidazolecarboxamide formyltransferase, EC 2.1.2.3
   10-Formyltetrahydrofolate + 5-Amino-1-(5-Phospho-D-ribosyl)imidazole-4-carboxamide ⇌ 5-Formamido-1-(5-phospho-D-ribosyl)imidazole-4-carboxamide + 5,6,7,8-Tetrahydrofolate  (cytosol)
   Genes: AAFOLC_02950

5. IMP cyclohydrolase, EC 2.1.2.3, 3.5.4.10
   H2O + IMP ⇌ 5-Formamido-1-(5-phospho-D-ribosyl)imidazole-4-carboxamide  (cytosol)
   Genes: AAFOLC_02950

6. Phosphoribosylglycinamide formyltransferase, EC 2.1.2.2
   10-Formyltetrahydrofolate + N1-(5-Phospho-D-ribosyl)glycinamide ⇌ N2-Formyl-N1-(5-phospho-D-ribosyl)glycinamide + H+ + 5,6,7,8-Tetrahydrofolate  (cytosol)
   Genes: AAFOLC_01375 or AAFOLC_01380

7. Phosphoribosylformylglycinamidine synthase, EC 6.3.5.3
   ATP + N2-Formyl-N1-(5-phospho-D-ribosyl)glycinamide + L-Glutamine + H2O → ADP + 2-(Formamido)-N1-(5-phospho-D-ribosyl)acetamidine + L-Glutamate + H+ + Phosphate  (cytosol)
   Genes: AAFOLC_14460 or AAFOLC_14465 or (AAFOLC_14460 and AAFOLC_14465)

8. Phosphoribosylaminoimidazole synthase, EC 6.3.3.1
   ATP + 2-(Formamido)-N1-(5-phospho-D-ribosyl)acetamidine → ADP + 5-amino-1-(5-phospho-D-ribosyl)imidazole + 2 H+ + Phosphate  (cytosol)
   Genes: AAFOLC_01380

9. Phosphoribosylaminoimidazole carboxylase, EC 6.3.4.18
   5-amino-1-(5-phospho-D-ribosyl)imidazole + ATP + Bicarbonate → 5-phosphoribosyl-5-carboxyaminoimidazole + ADP + H+ + Phosphate  (cytosol)
   Genes: AAFOLC_09195

10. Phosphoribosylaminoimidazole carboxylase (mutase rxn), EC 5.4.99.18
   5-amino-1-(5-phospho-D-ribosyl)imidazole-4-carboxylate ⇌ 5-phosphoribosyl-5-carboxyaminoimidazole  (cytosol)
   Genes: AAFOLC_09200

11. Fumarate dependent DHORD, EC 1.3.98.1
   (S)-Dihydroorotate + Fumarate → Orotate + Succinate  (cytosol)

12. Orotate phosphoribosyltransferase, EC 2.4.2.10
   Orotidine 5'-phosphate + Diphosphate ⇌ Orotate + 5-Phospho-alpha-D-ribose 1-diphosphate  (cytosol)
   Genes: AAFOLC_02440

13. Glutamine phosphoribosyldiphosphate amidotransferase, EC 2.4.2.14
   L-Glutamine + H2O + 5-Phospho-alpha-D-ribose 1-diphosphate → L-Glutamate + Diphosphate + 5-Phospho-beta-D-ribosylamine  (cytosol)
   Genes: AAFOLC_09225

14. Phosphoribosylglycinamide synthase, EC 6.3.4.13
   ATP + Glycine + 5-Phospho-beta-D-ribosylamine ⇌ ADP + N1-(5-Phospho-D-ribosyl)glycinamide + H+ + Phosphate  (cytosol)
   Genes: AAFOLC_01380 or AAFOLC_08280

15. Aspartate carbamoyltransferase, EC 2.1.3.2
   L-Aspartate + Carbamoyl phosphate → N-Carbamoyl-L-aspartate + H+ + Phosphate  (cytosol)
   Genes: AAFOLC_13070 or (AAFOLC_13065 and AAFOLC_13070)

16. Dihydroorotase, EC 3.5.2.3
   (S)-Dihydroorotate + H2O ⇌ N-Carbamoyl-L-aspartate + H+  (cytosol)
   Genes: AAFOLC_06120 or AAFOLC_08655 or AAFOLC_11165 or AAFOLC_13065

17. CTP synthase (glutamine), EC 6.3.4.2
   ATP + L-Glutamine + H2O + UTP → ADP + CTP + L-Glutamate + 2 H+ + Phosphate  (cytosol)
   Genes: AAFOLC_15605

18. IMP dehydrogenase, EC 1.1.1.205
   H2O + IMP + NAD+ → H+ + NADH + Xanthosine 5'-phosphate  (cytosol)
   Genes: AAFOLC_04905

19. GMP synthase, EC 6.3.5.2
   ATP + Ammonium + Xanthosine 5'-phosphate → AMP + GMP + 2 H+ + Diphosphate  (cytosol)
   Genes: AAFOLC_08880

20. Guanylate kinase  GMPdATP, EC 2.7.4.8
   DATP + GMP ⇌ DADP + GDP  (cytosol)
   Genes: AAFOLC_04925

21. GMP synthase, EC 6.3.5.2
   ATP + L-Glutamine + H2O + Xanthosine 5'-phosphate → AMP + L-Glutamate + GMP + 2 H+ + Diphosphate  (cytosol)
   Genes: AAFOLC_02055 or AAFOLC_08880

22. Orotidine-5'-phosphate decarboxylase, EC 4.1.1.23
   H+ + Orotidine 5'-phosphate → CO2 + UMP  (cytosol)
   Genes: AAFOLC_05775

23. Phosphoribosylaminoimidazolesuccinocarboxamide synthase, EC 6.3.2.6
   5-amino-1-(5-phospho-D-ribosyl)imidazole-4-carboxylate + L-Aspartate + ATP → (S)-2-[5-Amino-1-(5-phospho-D-ribosyl)imidazole-4-carboxamido]succinate + ADP + H+ + Phosphate  (cytosol)
   Genes: AAFOLC_14445

24. YUMP synthetase
   Alpha-D-Ribose 5-phosphate + Uracil ⇌ H2O + Pseudouridine 5 phosphate  (cytosol)
   Genes: AAFOLC_04045 or (AAFOLC_00720 and AAFOLC_06605)

Genes: AAFOLC_14485, AAFOLC_02965, AAFOLC_02950, AAFOLC_09195, AAFOLC_09200, AAFOLC_13070, AAFOLC_13065, AAFOLC_15605, AAFOLC_06120, AAFOLC_08655, AAFOLC_11165, AAFOLC_01375, AAFOLC_01380, AAFOLC_04925, AAFOLC_09225, AAFOLC_08880, AAFOLC_02055, AAFOLC_04905, AAFOLC_05775, AAFOLC_02440, AAFOLC_08280, AAFOLC_14445, AAFOLC_14460, AAFOLC_14465, AAFOLC_04045, AAFOLC_00720, AAFOLC_06605